A KEGG organism pathway
Organism: Sphingobium sp. TKS (Prokaryotes > Bacteria > Alphaproteobacteria > Sphingobium) (part 2 of 9)
Genes are placed on KEGG's reference pathway by orthology. The organism may not use every step.

[Reaction sequence 6]
5. 3-Methyl-2-oxobutanoic acid <=> L-Valine. L-Valine + 2-Oxoglutarate <=> 3-Methyl-2-oxobutanoic acid + L-Glutamate (R01214, EC 2.6.1.42). Catalysed by branched-chain amino acid aminotransferase: K426_20125.
6. New starting compound: 2-Oxobutanoate <=> (S)-2-Aceto-2-hydroxybutanoate. Pyruvate + 2-Oxobutanoate <=> (S)-2-Aceto-2-hydroxybutanoate + CO2 (R08648, EC 2.2.1.6). Catalysed by acetolactate synthase I/II/III large subunit: K426_12040; acetolactate synthase I/III small subunit: ilvH.
7. (S)-2-Aceto-2-hydroxybutanoate <=> (R)-3-Hydroxy-3-methyl-2-oxopentanoate (R05069, EC 1.1.1.86). Catalysed by ketol-acid reductoisomerase: K426_12025.
8. (R)-3-Hydroxy-3-methyl-2-oxopentanoate => (R)-2,3-Dihydroxy-3-methylpentanoate. (R)-2,3-Dihydroxy-3-methylpentanoate + NADP+ <=> (R)-3-Hydroxy-3-methyl-2-oxopentanoate + NADPH + H+ (R05068, EC 1.1.1.86). Catalysed by ketol-acid reductoisomerase: K426_12025.
9. (R)-2,3-Dihydroxy-3-methylpentanoate <=> (S)-3-Methyl-2-oxopentanoic acid. (R)-2,3-Dihydroxy-3-methylpentanoate <=> (S)-3-Methyl-2-oxopentanoic acid + H2O (R05070, EC 4.2.1.9). Catalysed by dihydroxy-acid dehydratase: K426_22309.
10. (S)-3-Methyl-2-oxopentanoic acid <=> L-Isoleucine. L-Isoleucine + 2-Oxoglutarate <=> (S)-3-Methyl-2-oxopentanoic acid + L-Glutamate (R02199, EC 2.6.1.42). Catalysed by branched-chain amino acid aminotransferase: K426_20125.

[Reaction sequence 7]
1. Uroporphyrinogen III <=> Precorrin 2. 2 S-Adenosyl-L-methionine + Uroporphyrinogen III <=> 2 S-Adenosyl-L-homocysteine + Precorrin 2 (R03194, EC 2.1.1.107). Catalysed by uroporphyrin-III C-methyltransferase / precorrin-2 dehydrogenase / sirohydrochlorin ferrochelatase: K426_06155; uroporphyrin-III C-methyltransferase: K426_06220, K426_08640.
2. Precorrin 2 <=> Precorrin 3A. S-Adenosyl-L-methionine + Precorrin 2 <=> S-Adenosyl-L-homocysteine + Precorrin 3A + H+ (R03948, EC 2.1.1.130). Catalysed by precorrin-2/cobalt-factor-2 C20-methyltransferase: K426_22469.
3. Precorrin 3A <=> Precorrin 3B. Precorrin 3A + Oxygen + NADH + H+ <=> Precorrin 3B + NAD+ + H2O (R05217, EC 1.14.13.83). Catalysed by precorrin-3B synthase: K426_22459.
4. Precorrin 3B <=> Precorrin 4. S-Adenosyl-L-methionine + Precorrin 3B <=> S-Adenosyl-L-homocysteine + Precorrin 4 (R05180, EC 2.1.1.131). Catalysed by precorrin-3B C17-methyltransferase / cobalt-factor III methyltransferase: K426_22474.
5. Precorrin 4 <=> Precorrin 5. S-Adenosyl-L-methionine + Precorrin 4 <=> S-Adenosyl-L-homocysteine + Precorrin 5 (R05181, EC 2.1.1.133). Catalysed by precorrin-4/cobalt-precorrin-4 C11-methyltransferase: K426_22494.
6. Precorrin 5 <=> Precorrin 6X. Precorrin 6X + Acetate + S-Adenosyl-L-homocysteine <=> Precorrin 5 + S-Adenosyl-L-methionine + H2O (R05219, EC 2.1.1.152). Catalysed by precorrin-6A synthase: K426_22504.
7. Precorrin 6X <=> Precorrin 6Y. Precorrin 6Y + NADP+ <=> Precorrin 6X + NADPH + H+ (R05150, EC 1.3.1.54). Catalysed by precorrin-6A/cobalt-precorrin-6A reductase: K426_22479.
8. Precorrin 6Y <=> Precorrin 8X. 2 S-Adenosyl-L-methionine + Precorrin 6Y <=> 2 S-Adenosyl-L-homocysteine + Precorrin 8X + CO2 (R05149, EC 2.1.1.132). Catalysed by precorrin-6B C5,15-methyltransferase / cobalt-precorrin-6B C5,C15-methyltransferase: K426_22484.
9. Precorrin 8X <=> Hydrogenobyrinate (R05177, EC 5.4.99.61). Catalysed by precorrin-8X/cobalt-precorrin-8 methylmutase: cobH (K426_22464).
10. Hydrogenobyrinate <=> Hydrogenobyrinate a,c diamide. Hydrogenobyrinate + 2 L-Glutamine + 2 ATP + 2 H2O <=> Hydrogenobyrinate a,c diamide + 2 Orthophosphate + 2 L-Glutamate + 2 ADP (R05224, EC 6.3.5.9). Catalysed by cobyrinic acid a,c-diamide synthase: K426_22499.
11. Hydrogenobyrinate a,c diamide <=> Cob(II)yrinate a,c diamide. Hydrogenobyrinate a,c diamide + Cobalt ion + ATP + H2O <=> Cob(II)yrinate a,c diamide + Orthophosphate + ADP + H+ (R05227, EC 6.6.1.2). Catalysed by cobaltochelatase CobN: K426_22444; cobaltochelatase CobS: K426_00445; cobaltochelatase CobT: K426_00430.

[Reaction sequence 8]
1. 5-Phospho-alpha-D-ribose 1-diphosphate <=> 1-(5-Phospho-D-ribosyl)-ATP. 1-(5-Phospho-D-ribosyl)-ATP + Diphosphate <=> ATP + 5-Phospho-alpha-D-ribose 1-diphosphate (R01071, EC 2.4.2.17). Catalysed by ATP phosphoribosyltransferase: hisG (K426_20685); ATP phosphoribosyltransferase regulatory subunit: K426_00545.
2. 1-(5-Phospho-D-ribosyl)-ATP <=> Phosphoribosyl-AMP. 1-(5-Phospho-D-ribosyl)-ATP + H2O <=> Phosphoribosyl-AMP + Diphosphate (R04035, EC 3.6.1.31). Catalysed by phosphoribosyl-ATP pyrophosphohydrolase: hisE (K426_08760).
3. Phosphoribosyl-AMP <=> 5-(5-Phospho-D-ribosylaminoformimino)-1-(5-phosphoribosyl)-imidazole-4-carboxamide. Phosphoribosyl-AMP + H2O <=> 5-(5-Phospho-D-ribosylaminoformimino)-1-(5-phosphoribosyl)-imidazole-4-carboxamide (R04037, EC 3.5.4.19). Catalysed by phosphoribosyl-AMP cyclohydrolase: K426_12405.
4. 5-(5-Phospho-D-ribosylaminoformimino)-1-(5-phosphoribosyl)-imidazole-4-carboxamide <=> N-(5'-Phospho-D-1'-ribulosylformimino)-5-amino-1-(5''-phospho-D-ribosyl)-4-imidazolecarboxamide (R04640, EC 5.3.1.16). Catalysed by phosphoribosylformimino-5-aminoimidazole carboxamide ribotide isomerase: K426_08770.
5. N-(5'-Phospho-D-1'-ribulosylformimino)-5-amino-1-(5''-phospho-D-ribosyl)-4-imidazolecarboxamide <=> D-erythro-1-(Imidazol-4-yl)glycerol 3-phosphate. N-(5'-Phospho-D-1'-ribulosylformimino)-5-amino-1-(5''-phospho-D-ribosyl)-4-imidazolecarboxamide + L-Glutamine <=> D-erythro-1-(Imidazol-4-yl)glycerol 3-phosphate + 1-(5'-Phosphoribosyl)-5-amino-4-imidazolecarboxamide + L-Glutamate (R04558, EC 4.3.2.10). Catalysed by imidazole glycerol-phosphate synthase subunit HisF: K426_08765; imidazole glycerol-phosphate synthase subunit HisH: hisH (K426_08775).
6. D-erythro-1-(Imidazol-4-yl)glycerol 3-phosphate <=> 3-(Imidazol-4-yl)-2-oxopropyl phosphate. D-erythro-1-(Imidazol-4-yl)glycerol 3-phosphate <=> 3-(Imidazol-4-yl)-2-oxopropyl phosphate + H2O (R03457, EC 4.2.1.19). Catalysed by imidazoleglycerol-phosphate dehydratase: hisB (K426_08780).
7. 3-(Imidazol-4-yl)-2-oxopropyl phosphate <=> L-Histidinol phosphate. L-Histidinol phosphate + 2-Oxoglutarate <=> 3-(Imidazol-4-yl)-2-oxopropyl phosphate + L-Glutamate (R03243, EC 2.6.1.9). Catalysed by histidinol-phosphate aminotransferase: K426_00510, K426_06810, K426_06815, K426_11090.
8. L-Histidinol phosphate <=> L-Histidinol. L-Histidinol phosphate + H2O <=> L-Histidinol + Orthophosphate (R03013, EC 3.1.3.15). Catalysed by histidinol-phosphatase: K426_17945.
9. L-Histidinol <=> L-Histidinal. L-Histidinol + NAD+ <=> L-Histidinal + NADH + H+ (R03012, EC 1.1.1.23). Catalysed by histidinol dehydrogenase: hisD (K426_20690).
10. L-Histidinal <=> L-Histidine. L-Histidinal + H2O + NAD+ <=> L-Histidine + NADH + H+ (R01163, EC 1.1.1.23). Catalysed by histidinol dehydrogenase: hisD.

[Reaction sequence 9]
1. alpha-D-Glucose <=> alpha-D-Glucose 6-phosphate. ATP + alpha-D-Glucose <=> ADP + alpha-D-Glucose 6-phosphate (R01786, EC 2.7.1.2). Catalysed by glucokinase: K426_14205.
2. alpha-D-Glucose 6-phosphate <=> D-Fructose 6-phosphate. Reaction R13199 (pgi, K426_10040, K426_27945), as in step 9 of reaction sequence 5.
3. D-Fructose 6-phosphate <=> D-Fructose 1,6-bisphosphate. ATP + D-Fructose 6-phosphate <=> ADP + D-Fructose 1,6-bisphosphate (R00756, EC 2.7.1.11). Catalysed by 6-phosphofructokinase 2: K426_10180, K426_26905.
4. D-Fructose 1,6-bisphosphate <=> Glycerone phosphate + D-Glyceraldehyde 3-phosphate (R01068, EC 4.1.2.13). Catalysed by fructose-bisphosphate aldolase, class I: K426_07880; fructose-bisphosphate aldolase, class I: K426_10175.
5. Glycerone phosphate <=> D-Glyceraldehyde 3-phosphate. D-Glyceraldehyde 3-phosphate <=> Glycerone phosphate (R01015, EC 5.3.1.1). Catalysed by triosephosphate isomerase (TIM): K426_15755.
6. D-Glyceraldehyde 3-phosphate <=> 3-Phospho-D-glyceroyl phosphate. D-Glyceraldehyde 3-phosphate + Orthophosphate + NAD+ <=> 3-Phospho-D-glyceroyl phosphate + NADH + H+ (R01061, EC 1.2.1.12). Catalysed by glyceraldehyde 3-phosphate dehydrogenase (phosphorylating): K426_07870.
7. 3-Phospho-D-glyceroyl phosphate <=> 3-Phospho-D-glycerate. ATP + 3-Phospho-D-glycerate <=> ADP + 3-Phospho-D-glyceroyl phosphate (R01512, EC 2.7.2.3). Catalysed by phosphoglycerate kinase: pgk (K426_07875).
8. 3-Phospho-D-glycerate <=> 2-Phospho-D-glycerate. 2-Phospho-D-glycerate <=> 3-Phospho-D-glycerate (R01518, EC 5.4.2.11). Catalysed by 2,3-bisphosphoglycerate-dependent phosphoglycerate mutase: gpmA (K426_14435); 2,3-bisphosphoglycerate-dependent phosphoglycerate mutase: K426_02325, K426_29125.
9. 2-Phospho-D-glycerate <=> Phosphoenolpyruvate. 2-Phospho-D-glycerate <=> Phosphoenolpyruvate + H2O (R00658, EC 4.2.1.11). Catalysed by enolase 1/2/3: K426_11955, K426_21924.
10. Phosphoenolpyruvate <=> Pyruvate. ATP + Pyruvate <=> ADP + Phosphoenolpyruvate (R00200, EC 2.7.1.40). Catalysed by pyruvate kinase: K426_06460, K426_21909.

[Reaction sequence 10]
1. L-Aspartate <=> 4-Phospho-L-aspartate. ATP + L-Aspartate <=> ADP + 4-Phospho-L-aspartate (R00480, EC 2.7.2.4). Catalysed by aspartate kinase: K426_06755, K426_26470.
2. 4-Phospho-L-aspartate <=> L-Aspartate 4-semialdehyde. L-Aspartate 4-semialdehyde + Orthophosphate + NADP+ <=> 4-Phospho-L-aspartate + NADPH + H+ (R02291, EC 1.2.1.11). Catalysed by aspartate-semialdehyde dehydrogenase: K426_13185.
3. L-Aspartate 4-semialdehyde <=> (2S,4S)-4-Hydroxy-2,3,4,5-tetrahydrodipicolinate. L-Aspartate 4-semialdehyde + Pyruvate <=> (2S,4S)-4-Hydroxy-2,3,4,5-tetrahydrodipicolinate + H2O (R10147, EC 4.3.3.7). Catalysed by 4-hydroxy-tetrahydrodipicolinate synthase: K426_19520.
4. (2S,4S)-4-Hydroxy-2,3,4,5-tetrahydrodipicolinate <=> 2,3,4,5-Tetrahydrodipicolinate. 2,3,4,5-Tetrahydrodipicolinate + NAD+ + H2O <=> (2S,4S)-4-Hydroxy-2,3,4,5-tetrahydrodipicolinate + NADH + H+ (R04198, EC 1.17.1.8). Catalysed by 4-hydroxy-tetrahydrodipicolinate reductase: K426_13960. Alternatively: 2,3,4,5-Tetrahydrodipicolinate + NADP+ + H2O <=> (2S,4S)-4-Hydroxy-2,3,4,5-tetrahydrodipicolinate + NADPH + H+ (R04199, EC 1.17.1.8). Catalysed by 4-hydroxy-tetrahydrodipicolinate reductase: K426_13960.
5. 2,3,4,5-Tetrahydrodipicolinate <=> N-Succinyl-2-L-amino-6-oxoheptanedioate. Succinyl-CoA + 2,3,4,5-Tetrahydrodipicolinate + H2O <=> CoA + N-Succinyl-2-L-amino-6-oxoheptanedioate (R04365, EC 2.3.1.117). Catalysed by 2,3,4,5-tetrahydropyridine-2,6-dicarboxylate N-succinyltransferase: K426_00575.
6. N-Succinyl-2-L-amino-6-oxoheptanedioate <=> N-Succinyl-LL-2,6-diaminoheptanedioate. N-Succinyl-LL-2,6-diaminoheptanedioate + 2-Oxoglutarate <=> N-Succinyl-2-L-amino-6-oxoheptanedioate + L-Glutamate (R04475, EC 2.6.1.17). Catalysed by acetylornithine/N-succinyldiaminopimelate aminotransferase: argD (K426_05445); N-succinyldiaminopimelate aminotransferase: K426_02510.
7. N-Succinyl-LL-2,6-diaminoheptanedioate <=> LL-2,6-Diaminoheptanedioate. N-Succinyl-LL-2,6-diaminoheptanedioate + H2O <=> Succinate + LL-2,6-Diaminoheptanedioate (R02734, EC 3.5.1.18). Catalysed by succinyl-diaminopimelate desuccinylase: K426_17705.
8. LL-2,6-Diaminoheptanedioate <=> meso-2,6-Diaminoheptanedioate (R02735, EC 5.1.1.7). Catalysed by diaminopimelate epimerase: dapF (K426_05975).
9. meso-2,6-Diaminoheptanedioate <=> L-Lysine. meso-2,6-Diaminoheptanedioate <=> L-Lysine + CO2 (R00451, EC 4.1.1.20). Catalysed by diaminopimelate decarboxylase: K426_06150, K426_08425.

[Reaction sequence 11]
1. Cob(II)yrinate a,c diamide <=> Adenosyl cobyrinate a,c diamide. 2 ATP + 2 Cob(II)yrinate a,c diamide + [Reduced NADPH---hemoprotein reductase] <=> 2 Triphosphate + 2 Adenosyl cobyrinate a,c diamide + [Oxidized NADPH---hemoprotein reductase] (R12184, EC 2.5.1.17). Catalysed by cob(I)alamin adenosyltransferase: K426_19980; cob(I)alamin adenosyltransferase: K426_22449.
2. Adenosyl cobyrinate a,c diamide <=> Adenosyl cobyrinate hexaamide. Adenosyl cobyrinate a,c diamide + 4 L-Glutamine + 4 ATP + 4 H2O <=> Adenosyl cobyrinate hexaamide + 4 L-Glutamate + 4 Orthophosphate + 4 ADP (R05225, EC 6.3.5.10). Catalysed by adenosylcobyric acid synthase: K426_11000, K426_13535.
3. Adenosyl cobyrinate hexaamide <=> Adenosyl cobinamide. ATP + Adenosyl cobyrinate hexaamide + (R)-1-Aminopropan-2-ol <=> ADP + Orthophosphate + Adenosyl cobinamide (R07302, EC 6.3.1.10). Catalysed by cobalamin biosynthesis protein CobC: K426_22574; adenosylcobinamide-phosphate synthase: K426_22569.
4. Adenosyl cobinamide <=> Adenosyl cobinamide phosphate. Adenosyl cobinamide + ATP <=> Adenosyl cobinamide phosphate + ADP (R05221, EC 2.7.1.156). Catalysed by adenosylcobinamide kinase / adenosylcobinamide-phosphate guanylyltransferase: K426_22564. Alternatively: Adenosyl cobinamide + GTP <=> Adenosyl cobinamide phosphate + GDP (R06558, EC 2.7.1.156). Catalysed by adenosylcobinamide kinase / adenosylcobinamide-phosphate guanylyltransferase: K426_22564.
Alternative to steps 3-4: Adenosyl cobyrinate hexaamide <=> Adenosyl cobinamide phosphate. Adenosyl cobyrinate hexaamide + D-1-Aminopropan-2-ol O-phosphate + ATP <=> Adenosyl cobinamide phosphate + ADP + Orthophosphate (R06529, EC 6.3.1.10). Catalysed by cobalamin biosynthesis protein CobC: K426_22574; adenosylcobinamide-phosphate synthase: K426_22569.
5. Adenosyl cobinamide phosphate <=> Adenosine-GDP-cobinamide. Adenosyl cobinamide phosphate + GTP <=> Adenosine-GDP-cobinamide + Diphosphate (R05222, EC 2.7.7.62). Catalysed by adenosylcobinamide kinase / adenosylcobinamide-phosphate guanylyltransferase: K426_22564.
6. New starting compound: Dimethylbenzimidazole <=> N1-(5-Phospho-alpha-D-ribosyl)-5,6-dimethylbenzimidazole. Nicotinate D-ribonucleotide + Dimethylbenzimidazole <=> Nicotinate + N1-(5-Phospho-alpha-D-ribosyl)-5,6-dimethylbenzimidazole + H+ (R04148, EC 2.4.2.21). Catalysed by nicotinate-nucleotide--dimethylbenzimidazole phosphoribosyltransferase: K426_22589.
7. N1-(5-Phospho-alpha-D-ribosyl)-5,6-dimethylbenzimidazole <=> alpha-Ribazole. N1-(5-Phospho-alpha-D-ribosyl)-5,6-dimethylbenzimidazole + H2O <=> alpha-Ribazole + Orthophosphate (R04594, EC 3.1.3.73). Catalysed by alpha-ribazole phosphatase: K426_22584; ribonuclease H / adenosylcobalamin/alpha-ribazole phosphatase: K426_29205.
8. Adenosine-GDP-cobinamide + alpha-Ribazole <=> Cobamide coenzyme. Cobamide coenzyme + GMP <=> Adenosine-GDP-cobinamide + alpha-Ribazole (R05223, EC 2.7.8.26). Catalysed by adenosylcobinamide-GDP ribazoletransferase: K426_22579.

[Reaction sequence 12 (genes listed for only part of it)]
1. L-Aspartate <=> 4-Phospho-L-aspartate. Reaction R00480 (K426_06755, K426_26470), as in step 1 of reaction sequence 10.
2. 4-Phospho-L-aspartate <=> L-Aspartate 4-semialdehyde. Reaction R02291 (K426_13185), as in step 2 of reaction sequence 10.
3. L-Aspartate 4-semialdehyde <=> L-Homoserine. L-Homoserine + NAD+ <=> L-Aspartate 4-semialdehyde + NADH + H+ (R01773, EC 1.1.1.3). Catalysed by homoserine dehydrogenase: K426_17980. Alternatively: L-Homoserine + NADP+ <=> L-Aspartate 4-semialdehyde + NADPH + H+ (R01775, EC 1.1.1.3). Catalysed by homoserine dehydrogenase: K426_17980.
4. L-Homoserine <=> O-Succinyl-L-homoserine. Succinyl-CoA + L-Homoserine <=> CoA + O-Succinyl-L-homoserine (R01777, EC 2.3.1.46). Catalysed by homoserine O-acetyltransferase/O-succinyltransferase: metX (K426_00520); homoserine O-succinyltransferase/O-acetyltransferase: K426_08875.
5. O-Succinyl-L-homoserine <=> L-Cystathionine. O-Succinyl-L-homoserine + L-Cysteine <=> L-Cystathionine + Succinate (R03260, EC 2.5.1.48). Catalysed by cystathionine gamma-synthase: K426_02960, K426_10600.
6. From the product of step 3: L-Homoserine <=> O-Phospho-L-homoserine. ATP + L-Homoserine <=> ADP + O-Phospho-L-homoserine (R01771, EC 2.7.1.39). Catalysed by homoserine kinase type II: K426_16725.
7. O-Phospho-L-homoserine <=> L-Cystathionine. Reaction R13363. No gene is listed for this step.
8. L-Cystathionine <=> L-Homocysteine. L-Cystathionine + H2O <=> L-Homocysteine + Ammonia + Pyruvate (R01286, EC 4.4.1.13). Catalysed by cysteine-S-conjugate beta-lyase: K426_04000.
9. L-Homocysteine <=> L-Methionine. 5-Methyltetrahydrofolate + L-Homocysteine <=> Tetrahydrofolate + L-Methionine (R00946, EC 2.1.1.13). Catalysed by 5-methyltetrahydrofolate--homocysteine methyltransferase: K426_05810, K426_05815.

[Reaction sequence 13]
1. ADP <=> dADP. dADP + Thioredoxin disulfide + H2O <=> Thioredoxin + ADP (R02017, EC 1.17.4.1). Catalysed by ribonucleoside-diphosphate reductase alpha chain: K426_18185; ribonucleoside-diphosphate reductase beta chain: nrdF (K426_18175).
2. dADP <=> dATP. ATP + dADP <=> ADP + dATP (R01137, EC 2.7.4.6). Catalysed by nucleoside-diphosphate kinase: K426_15585.
3. New starting compound: GDP <=> dGDP. dGDP + Thioredoxin disulfide + H2O <=> GDP + Thioredoxin (R02019, EC 1.17.4.1). Catalysed by ribonucleoside-diphosphate reductase alpha chain: K426_18185; ribonucleoside-diphosphate reductase beta chain: nrdF.
4. dGDP <=> dGTP. ATP + dGDP <=> ADP + dGTP (R01857, EC 2.7.4.6). Catalysed by nucleoside-diphosphate kinase: K426_15585.
5. New starting compound: CDP <=> dCDP. dCDP + Thioredoxin disulfide + H2O <=> Thioredoxin + CDP (R02024, EC 1.17.4.1). Catalysed by ribonucleoside-diphosphate reductase alpha chain: K426_18185; ribonucleoside-diphosphate reductase beta chain: nrdF.
6. dCDP <=> dCTP. ATP + dCDP <=> ADP + dCTP (R02326, EC 2.7.4.6). Catalysed by nucleoside-diphosphate kinase: K426_15585.
7. New starting compound: UDP <=> dUDP. dUDP + Thioredoxin disulfide + H2O <=> Thioredoxin + UDP (R02018, EC 1.17.4.1). Catalysed by ribonucleoside-diphosphate reductase alpha chain: K426_18185; ribonucleoside-diphosphate reductase beta chain: nrdF.
8. dUDP <=> dUTP. ATP + dUDP <=> ADP + dUTP (R02331, EC 2.7.4.6). Catalysed by nucleoside-diphosphate kinase: K426_15585.

[Reaction sequence 14]
1. Oxaloacetate <=> Phosphoenolpyruvate. ATP + Oxaloacetate <=> ADP + Phosphoenolpyruvate + CO2 (R00341, EC 4.1.1.49). Catalysed by phosphoenolpyruvate carboxykinase (ATP): K426_03370, K426_06080.
2. Phosphoenolpyruvate <=> 2-Phospho-D-glycerate. Reaction R00658 (K426_11955, K426_21924), as in step 9 of reaction sequence 9.
3. 2-Phospho-D-glycerate <=> 3-Phospho-D-glycerate. Reaction R01518 (gpmA, K426_02325, K426_29125), as in step 8 of reaction sequence 9.
4. 3-Phospho-D-glycerate <=> 3-Phospho-D-glyceroyl phosphate. Reaction R01512 (pgk), as in step 7 of reaction sequence 9.
5. 3-Phospho-D-glyceroyl phosphate <=> D-Glyceraldehyde 3-phosphate. Reaction R01061 (K426_07870), as in step 6 of reaction sequence 9.
6. D-Glyceraldehyde 3-phosphate <=> Glycerone phosphate. Reaction R01015 (K426_15755), as in step 5 of reaction sequence 9.
7. Glycerone phosphate + D-Glyceraldehyde 3-phosphate <=> D-Fructose 1,6-bisphosphate. Reaction R01068 (K426_07880, K426_10175), as in step 4 of reaction sequence 9.
8. D-Fructose 1,6-bisphosphate <=> D-Fructose 6-phosphate. D-Fructose 1,6-bisphosphate + H2O <=> D-Fructose 6-phosphate + Orthophosphate (R00762, EC 3.1.3.11). Catalysed by fructose-1,6-bisphosphatase I: K426_07245; fructose-1,6-bisphosphatase II / sedoheptulose-1,7-bisphosphatase: glpX (K426_17990).

[Reaction sequence 15]
1. Benzoate <=> (1R,6S)-1,6-Dihydroxycyclohexa-2,4-diene-1-carboxylate. Benzoate + NADH + H+ + Oxygen <=> (1R,6S)-1,6-Dihydroxycyclohexa-2,4-diene-1-carboxylate + NAD+ (R05621, EC 1.14.12.10). Catalysed by benzoate/toluate 1,2-dioxygenase subunit alpha: K426_21234; benzoate/toluate 1,2-dioxygenase subunit beta: K426_21229; benzoate/toluate 1,2-dioxygenase reductase component: K426_04820, K426_12635.
2. (1R,6S)-1,6-Dihydroxycyclohexa-2,4-diene-1-carboxylate <=> Catechol. (1R,6S)-1,6-Dihydroxycyclohexa-2,4-diene-1-carboxylate + NAD+ <=> Catechol + NADH + CO2 + H+ (R00813, EC 1.3.1.25). Catalysed by dihydroxycyclohexadiene carboxylate dehydrogenase: benD (K426_21224).
3. New starting compound: Toluate <=> cis-1,2-Dihydroxy-4-methylcyclohexa-3,5-diene-1-carboxylate. Toluate + Oxygen + NADH + H+ <=> cis-1,2-Dihydroxy-4-methylcyclohexa-3,5-diene-1-carboxylate + NAD+ (R05290, EC 1.14.12.-). Catalysed by benzoate/toluate 1,2-dioxygenase subunit alpha: K426_21234; benzoate/toluate 1,2-dioxygenase subunit beta: K426_21229; benzoate/toluate 1,2-dioxygenase reductase component: K426_04820, K426_12635.
4. cis-1,2-Dihydroxy-4-methylcyclohexa-3,5-diene-1-carboxylate <=> 4-Methylcatechol. cis-1,2-Dihydroxy-4-methylcyclohexa-3,5-diene-1-carboxylate + NAD+ <=> 4-Methylcatechol + CO2 + NADH + H+ (R05292, EC 1.3.1.67). Catalysed by dihydroxycyclohexadiene carboxylate dehydrogenase: benD.
5. New starting compound: o-Toluate <=> 1,2-Dihydroxy-6-methylcyclohexa-3,5-dienecarboxylate. o-Toluate + Oxygen + NADH + H+ <=> 1,2-Dihydroxy-6-methylcyclohexa-3,5-dienecarboxylate + NAD+ (R05428, EC 1.14.12.-). Catalysed by benzoate/toluate 1,2-dioxygenase subunit alpha: K426_21234; benzoate/toluate 1,2-dioxygenase subunit beta: K426_21229; benzoate/toluate 1,2-dioxygenase reductase component: K426_04820, K426_12635.
6. 1,2-Dihydroxy-6-methylcyclohexa-3,5-dienecarboxylate <=> 2,3-Dihydroxytoluene. 1,2-Dihydroxy-6-methylcyclohexa-3,5-dienecarboxylate + NAD+ <=> 2,3-Dihydroxytoluene + NADH + CO2 + H+ (R05314, EC 1.3.1.68). Catalysed by dihydroxycyclohexadiene carboxylate dehydrogenase: benD.
7. New starting compound: m-Methylbenzoate <=> 1,6-Dihydroxy-5-methylcyclohexa-2,4-dienecarboxylate. m-Methylbenzoate + NADH + Oxygen + H+ <=> 1,6-Dihydroxy-5-methylcyclohexa-2,4-dienecarboxylate + NAD+ (R05665, EC 1.14.12.-). Catalysed by benzoate/toluate 1,2-dioxygenase subunit alpha: K426_21234; benzoate/toluate 1,2-dioxygenase subunit beta: K426_21229; benzoate/toluate 1,2-dioxygenase reductase component: K426_04820, K426_12635.
8. 1,6-Dihydroxy-5-methylcyclohexa-2,4-dienecarboxylate <=> 2,3-Dihydroxytoluene. 1,6-Dihydroxy-5-methylcyclohexa-2,4-dienecarboxylate + NAD+ <=> 2,3-Dihydroxytoluene + CO2 + NADH + H+ (R05309, EC 1.3.1.-). Catalysed by dihydroxycyclohexadiene carboxylate dehydrogenase: benD.

[Reaction sequence 16]
1. Phosphoenolpyruvate + D-Erythrose 4-phosphate <=> 2-Dehydro-3-deoxy-D-arabino-heptonate 7-phosphate. Phosphoenolpyruvate + D-Erythrose 4-phosphate + H2O <=> 2-Dehydro-3-deoxy-D-arabino-heptonate 7-phosphate + Orthophosphate (R01826, EC 2.5.1.54). Catalysed by 3-deoxy-7-phosphoheptulonate synthase: K426_06595.
2. 2-Dehydro-3-deoxy-D-arabino-heptonate 7-phosphate <=> 3-Dehydroquinate. 2-Dehydro-3-deoxy-D-arabino-heptonate 7-phosphate <=> 3-Dehydroquinate + Orthophosphate (R03083, EC 4.2.3.4). Catalysed by 3-dehydroquinate synthase: aroB (K426_06850).
3. 3-Dehydroquinate <=> 3-Dehydroshikimate. 3-Dehydroquinate <=> 3-Dehydroshikimate + H2O (R03084, EC 4.2.1.10). Catalysed by 3-dehydroquinate dehydratase II: K426_06650.
4. 3-Dehydroshikimate <=> Shikimate. Shikimate + NADP+ <=> 3-Dehydroshikimate + NADPH + H+ (R02413, EC 1.1.1.25). Catalysed by shikimate dehydrogenase: K426_00015.
5. Shikimate <=> Shikimate 3-phosphate. ATP + Shikimate <=> ADP + Shikimate 3-phosphate (R02412, EC 2.7.1.71). Catalysed by shikimate kinase: K426_06855.
6. Shikimate 3-phosphate <=> 5-O-(1-Carboxyvinyl)-3-phosphoshikimate. Phosphoenolpyruvate + Shikimate 3-phosphate <=> Orthophosphate + 5-O-(1-Carboxyvinyl)-3-phosphoshikimate (R03460, EC 2.5.1.19). Catalysed by 3-phosphoshikimate 1-carboxyvinyltransferase: K426_12475.
7. 5-O-(1-Carboxyvinyl)-3-phosphoshikimate <=> Chorismate. 5-O-(1-Carboxyvinyl)-3-phosphoshikimate <=> Chorismate + Orthophosphate (R01714, EC 4.2.3.5). Catalysed by chorismate synthase: K426_20450.

[Reaction sequence 17 (genes listed for only part of it)]
1. Acetyl-CoA + Oxaloacetate <=> Citrate. Reaction R00351 (K426_08130), as in step 1 of reaction sequence 3.
2. Citrate <=> cis-Aconitate. Reaction R01325 (K426_14545), as in step 2 of reaction sequence 3.
3. cis-Aconitate <=> Isocitrate. Reaction R01900 (K426_14545), as in step 2 of reaction sequence 3.
4. Isocitrate <=> Glyoxylate. Isocitrate <=> Succinate + Glyoxylate (R00479, EC 4.1.3.1). Catalysed by isocitrate/methylisocitrate lyase: K426_06345.
5. Acetyl-CoA + Glyoxylate <=> (S)-Malate. (S)-Malate + CoA <=> Acetyl-CoA + H2O + Glyoxylate (R00472, EC 2.3.3.9). Catalysed by malate synthase: K426_12435. Alternatively: L-Malyl-CoA <=> Acetyl-CoA + Glyoxylate (R00473). No gene is listed for this reaction. Then: L-Malyl-CoA + H2O <=> (S)-Malate + CoA (R10612, EC 3.1.2.30). Catalysed by (3S)-malyl-CoA thioesterase: K426_06735.
6. (S)-Malate <=> Oxaloacetate. Reaction R00342 (K426_14880), as in step 10 of reaction sequence 3.

[Reaction sequence 18]
1. D-Fructose 6-phosphate <=> D-Glucosamine 6-phosphate. L-Glutamine + D-Fructose 6-phosphate <=> L-Glutamate + D-Glucosamine 6-phosphate (R00768, EC 2.6.1.16). Catalysed by glutamine---fructose-6-phosphate transaminase (isomerizing): K426_14830, K426_25980.
2. D-Glucosamine 6-phosphate <=> alpha-D-Glucosamine 1-phosphate. alpha-D-Glucosamine 1-phosphate <=> D-Glucosamine 6-phosphate (R02060, EC 5.4.2.10). Catalysed by phosphoglucosamine mutase: glmM (K426_16830).
3. alpha-D-Glucosamine 1-phosphate <=> N-Acetyl-alpha-D-glucosamine 1-phosphate. Acetyl-CoA + alpha-D-Glucosamine 1-phosphate <=> CoA + N-Acetyl-alpha-D-glucosamine 1-phosphate (R05332, EC 2.3.1.157). Catalysed by bifunctional UDP-N-acetylglucosamine pyrophosphorylase / glucosamine-1-phosphate N-acetyltransferase: glmU (K426_14840).
4. N-Acetyl-alpha-D-glucosamine 1-phosphate <=> UDP-N-acetyl-alpha-D-glucosamine. UTP + N-Acetyl-alpha-D-glucosamine 1-phosphate <=> Diphosphate + UDP-N-acetyl-alpha-D-glucosamine (R00416, EC 2.7.7.23). Catalysed by bifunctional UDP-N-acetylglucosamine pyrophosphorylase / glucosamine-1-phosphate N-acetyltransferase: glmU.
5. UDP-N-acetyl-alpha-D-glucosamine <=> UDP-N-acetyl-3-(1-carboxyvinyl)-D-glucosamine. Phosphoenolpyruvate + UDP-N-acetyl-alpha-D-glucosamine <=> UDP-N-acetyl-3-(1-carboxyvinyl)-D-glucosamine + Orthophosphate (R00660, EC 2.5.1.7). Catalysed by UDP-N-acetylglucosamine 1-carboxyvinyltransferase: K426_19955.
6. UDP-N-acetyl-3-(1-carboxyvinyl)-D-glucosamine <=> UDP-N-acetylmuramate. UDP-N-acetylmuramate + NAD+ <=> UDP-N-acetyl-3-(1-carboxyvinyl)-D-glucosamine + NADH + H+ (R03191, EC 1.3.1.98). Catalysed by UDP-N-acetylmuramate dehydrogenase: murB (K426_16585). Alternatively: UDP-N-acetylmuramate + NADP+ <=> UDP-N-acetyl-3-(1-carboxyvinyl)-D-glucosamine + NADPH + H+ (R03192, EC 1.3.1.98). Catalysed by UDP-N-acetylmuramate dehydrogenase: murB.

[Reaction sequence 19]
1. Chorismate <=> Anthranilate. Chorismate + Ammonia <=> Anthranilate + Pyruvate + H2O (R00985, EC 4.1.3.27). Catalysed by anthranilate synthase component I: K426_15765; anthranilate synthase component II: K426_08190. Alternatively: Chorismate + L-Glutamine <=> Anthranilate + Pyruvate + L-Glutamate (R00986, EC 4.1.3.27). Catalysed by anthranilate synthase component I: K426_15765; anthranilate synthase component II: K426_08190.
2. Anthranilate <=> N-(5-Phospho-D-ribosyl)anthranilate. N-(5-Phospho-D-ribosyl)anthranilate + Diphosphate <=> Anthranilate + 5-Phospho-alpha-D-ribose 1-diphosphate (R01073, EC 2.4.2.18). Catalysed by anthranilate phosphoribosyltransferase: trpD (K426_08185).
3. N-(5-Phospho-D-ribosyl)anthranilate <=> 1-(2-Carboxyphenylamino)-1-deoxy-D-ribulose 5-phosphate (R03509, EC 5.3.1.24). Catalysed by phosphoribosylanthranilate isomerase: K426_13075.
4. 1-(2-Carboxyphenylamino)-1-deoxy-D-ribulose 5-phosphate <=> Indoleglycerol phosphate. 1-(2-Carboxyphenylamino)-1-deoxy-D-ribulose 5-phosphate <=> Indoleglycerol phosphate + CO2 + H2O (R03508, EC 4.1.1.48). Catalysed by indole-3-glycerol phosphate synthase: trpC (K426_08180).
5. Indoleglycerol phosphate <=> L-Tryptophan. L-Serine + Indoleglycerol phosphate <=> L-Tryptophan + D-Glyceraldehyde 3-phosphate + H2O (R02722, EC 4.2.1.20). Catalysed by tryptophan synthase alpha chain: trpA (K426_13085); tryptophan synthase beta chain: K426_13080.

[Reaction sequence 20 (genes listed for only part of it)]
1. Geranylgeranyl diphosphate <=> Prephytoene diphosphate. 2 Geranylgeranyl diphosphate <=> Diphosphate + Prephytoene diphosphate (R02065, EC 2.5.1.32). Catalysed by 15-cis-phytoene synthase: K426_20385.
2. Prephytoene diphosphate <=> 15-cis-Phytoene. Prephytoene diphosphate <=> Diphosphate + 15-cis-Phytoene (R04218, EC 2.5.1.32). Catalysed by 15-cis-phytoene synthase: K426_20385.
3. 15-cis-Phytoene <=> 15,9'-dicis-Phytofluene. Reaction R09653. No gene is listed for this step.
4. 15,9'-dicis-Phytofluene <=> 9,15,9'-tricis-zeta-Carotene. Reaction R09654. No gene is listed for this step.
5. 9,15,9'-tricis-zeta-Carotene <=> 9,9'-dicis-zeta-Carotene. Reaction R09655. No gene is listed for this step.
6. 9,9'-dicis-zeta-Carotene <=> 7,9,9'-tricis-Neurosporene. Reaction R09656. No gene is listed for this step.
7. 7,9,9'-tricis-Neurosporene <=> 7,9,7',9'-tetracis-Lycopene. Reaction R09658. No gene is listed for this step.
8. 7,9,7',9'-tetracis-Lycopene <=> Lycopene. Reaction R07512. No gene is listed for this step.
9. From the product of step 2: 15-cis-Phytoene <=> all-trans-Phytofluene. 15-cis-Phytoene + Acceptor <=> all-trans-Phytofluene + Reduced acceptor (R09692, EC 1.3.99.28, 1.3.99.29, 1.3.99.31). Catalysed by phytoene desaturase: K426_20395.
10. all-trans-Phytofluene <=> all-trans-zeta-Carotene. all-trans-Phytofluene + Acceptor <=> all-trans-zeta-Carotene + Reduced acceptor (R04787, EC 1.3.99.28, 1.3.99.29, 1.3.99.31). Catalysed by phytoene desaturase: K426_20395.

This pathway is Metabolic pathways - Sphingobium sp. TKS.
KEGG pathway spht01100
